D-Alanine metabolism in Bacillus amyloliquefaciens LL3
Subsystem of Path2Models BMID000000140259, a genome-scale metabolic model of Bacillus amyloliquefaciens LL3. It holds 4 reactions and 6 genes.
The model assigns no subsystems; reactions are grouped by the KEGG pathway of their KEGG reaction, so a group may be only a fragment of its pathway. Arrows are two-way because the pipeline did not curate directions.

reaction | equation | compartment | EC | gene rule | PMID
D-alanine:D-alanine ligase (ADP-forming) | H(+) + D-alanyl-D-alanine + ADP + phosphate ⇌ 2 D-alanine zwitterion + ATP | intracellular | 6.3.2.4 | LL3_00455 | -
D-Alanine:2-oxoglutarate aminotransferase | pyruvate + D-glutamate ⇌ D-alanine zwitterion + 2-oxoglutarate | intracellular | 2.6.1.21 | LL3_01047 | -
alanine racemase | D-alanine zwitterion ⇌ L-alanine zwitterion | intracellular | 5.1.1.1 | LL3_00465 or LL3_02615 | -
D-Alanine:poly(ribitol phosphate) ligase (AMP-forming) | H(+) + diphosphate(3-) + AMP + O-D-alanyl-poly(ribitol phosphate) ⇌ D-alanine zwitterion + poly(ribitol phosphate) + ATP | intracellular | 6.1.1.13 | LL3_03999 or LL3_04001 | -

Genes: LL3_00455, LL3_01047, LL3_00465, LL3_02615, LL3_03999, LL3_04001